A KEGG organism pathway
Organism: Populus alba (white poplar) (Eukaryotes > Plants > Eudicots > Willow family) (part 10 of 14)
The steps and any description are KEGG's general ones. This genome's genes are matched to them by orthology.

Further reactions:
- Coniferyl alcohol <=> Guaiacyl lignin (R02596, EC 1.11.1.7). Catalysed by peroxidase: 118028270, 118029891, 118030009, 118030460, 118030469, 118030470, 118030494, 118031295, 118031963, 118031983, 118031988, 118031996, 118032103, 118032104, 118032108, 118032110, 118032142, 118032552, 118033061, 118034584, 118035629, 118035630, 118035631, 118036838, 118036913, 118037802, 118038138, 118039296, 118039340, 118039838, 118040016, 118040566, 118041807, 118042428, 118043108, 118043432, 118043951, 118043952, 118044307, 118044567, 118044686, 118044941, 118045161, 118045167, 118045800, 118045860, 118046967, 118046968, 118047208, 118047918, 118048143, 118048567, 118048994, 118049623, 118049694, 118049746, 118049747, 118049785, 118050165, 118050708, 118050769, 118051154, 118051375, 118051592, 118052130, 118052503, 118052660, 118052778, 118052948, 118054004, 118054020, 118054021, 118054022, 118054355, 118054989, 118058072, 118058543, 118058683, 118059085, 118059342, 118059344, 118060062, 118060063, 118060064, 118061805, 118061806, 118062444, 118062660, 118063083; peroxiredoxin 6: 118062412.
- Sinapyl alcohol <=> Syringyl lignin (R03919, EC 1.11.1.7). Catalysed by peroxidase: 118028270, 118029891, 118030009, 118030460, 118030469, 118030470, 118030494, 118031295, 118031963, 118031983, 118031988, 118031996, 118032103, 118032104, 118032108, 118032110, 118032142, 118032552, 118033061, 118034584, 118035629, 118035630, 118035631, 118036838, 118036913, 118037802, 118038138, 118039296, 118039340, 118039838, 118040016, 118040566, 118041807, 118042428, 118043108, 118043432, 118043951, 118043952, 118044307, 118044567, 118044686, 118044941, 118045161, 118045167, 118045800, 118045860, 118046967, 118046968, 118047208, 118047918, 118048143, 118048567, 118048994, 118049623, 118049694, 118049746, 118049747, 118049785, 118050165, 118050708, 118050769, 118051154, 118051375, 118051592, 118052130, 118052503, 118052660, 118052778, 118052948, 118054004, 118054020, 118054021, 118054022, 118054355, 118054989, 118058072, 118058543, 118058683, 118059085, 118059342, 118059344, 118060062, 118060063, 118060064, 118061805, 118061806, 118062444, 118062660, 118063083; peroxiredoxin 6: 118062412.
- 2,3-Bisphospho-D-glycerate <=> 2-Phospho-D-glycerate. 2,3-Bisphospho-D-glycerate + H2O <=> 2-Phospho-D-glycerate + Orthophosphate (R09532, EC 3.1.3.80). Catalysed by multiple inositol-polyphosphate phosphatase / 2,3-bisphosphoglycerate 3-phosphatase: 118055917.
- D-Fructose 6-phosphate <=> D-Fructose 1,6-bisphosphate. Diphosphate + D-Fructose 6-phosphate <=> Orthophosphate + D-Fructose 1,6-bisphosphate (R00764, EC 2.7.1.90). Catalysed by diphosphate-dependent phosphofructokinase: 118035088, 118042019, 118058388, 118061873.
- D-Ribulose 5-phosphate <=> D-Ribulose. ATP + D-Ribulose <=> ADP + D-Ribulose 5-phosphate (R01526, EC 2.7.1.47). Catalysed by D-ribulokinase: 118033231; D-ribulokinase: 118058955.
- GTP <=> GMP. GTP + H2O <=> GMP + Diphosphate (R00426, EC 3.6.1.9). Catalysed by ectonucleotide pyrophosphatase/phosphodiesterase family member 1/3: 118047936, 118056666.
- GMP <=> GDP. GDP + H2O <=> GMP + Orthophosphate (R00328, EC 3.6.1.5). Catalysed by apyrase: 118032402, 118038979, 118043048, 118062451; apyrase: 118036522, 118054906, 118054911.
- GDP <=> GTP. GTP + H2O <=> GDP + Orthophosphate (R00335, EC 3.6.1.5). Catalysed by apyrase: 118032402, 118038979, 118043048, 118062451; apyrase: 118036522, 118054906, 118054911.
- GTP <=> Guanosine 3'-diphosphate 5'-triphosphate. ATP + GTP <=> AMP + Guanosine 3'-diphosphate 5'-triphosphate (R00429, EC 2.7.6.5). Catalysed by GTP pyrophosphokinase: 118034833, 118038034, 118041487, 118057336.
- Guanosine 3'-diphosphate 5'-triphosphate <=> Guanosine 3',5'-bis(diphosphate). Guanosine 3'-diphosphate 5'-triphosphate + H2O <=> Guanosine 3',5'-bis(diphosphate) + Orthophosphate (R03409, EC 3.6.1.11). Catalysed by exopolyphosphatase: 118040838.
- GDP <=> GTP. GTP + Pyruvate <=> GDP + Phosphoenolpyruvate (R00430, EC 2.7.1.40). Catalysed by pyruvate kinase: 118030498, 118032735, 118033422, 118036397, 118039292, 118044385, 118045126, 118048195, 118051762, 118056635, 118056718, 118059071, 118059864, 118060219, 118061512, 118062586.
- GTP <=> 3',5'-Cyclic GMP. GTP <=> 3',5'-Cyclic GMP + Diphosphate (R00434, EC 4.6.1.2). Catalysed by phytosulfokine receptor 1: 118046517, 118055031.
- Guanine <=> GMP. GMP + Diphosphate <=> Guanine + 5-Phospho-alpha-D-ribose 1-diphosphate (R01229, EC 2.4.2.8). Catalysed by hypoxanthine phosphoribosyltransferase: 118061785.
- Xanthine <=> Xanthosine 5'-phosphate. Xanthosine 5'-phosphate + Diphosphate <=> Xanthine + 5-Phospho-alpha-D-ribose 1-diphosphate (R02142, EC 2.4.2.8). Catalysed by hypoxanthine phosphoribosyltransferase: 118061785.
- Xanthosine 5'-phosphate <=> Xanthosine. Xanthosine 5'-phosphate + H2O <=> Xanthosine + Orthophosphate (R02719, EC 3.1.3.5). Catalysed by 5'/3'-nucleotidase: 118031017, 118040916, 118046588.
- 1,7-Dimethylxanthine <=> 1,7-Dimethyluric acid. 1,7-Dimethylxanthine + Oxygen + H2O <=> 1,7-Dimethyluric acid + Hydrogen peroxide (R07977, EC 1.17.3.2). Catalysed by xanthine dehydrogenase/oxidase: 118035122.
- dGTP <=> dGMP. dGTP + H2O <=> dGMP + Diphosphate (R01855, EC 3.6.1.-). Catalysed by XTP/dITP diphosphohydrolase: 118054532, 118061369.
- Deoxyguanosine <=> dGMP. dGMP + H2O <=> Deoxyguanosine + Orthophosphate (R01968, EC 3.1.3.5, 3.1.3.89). Catalysed by 5'/3'-nucleotidase: 118031017, 118040916, 118046588; 5'-deoxynucleotidase: 118040004, 118058222.
- Dihydrofolate <=> Folate. Dihydrofolate + NAD+ <=> Folate + NADH + H+ (R02235, EC 1.5.1.3). Catalysed by dihydrofolate reductase / thymidylate synthase: 118039734, 118058921, 118062116.
- Folate <=> Tetrahydrofolate. Tetrahydrofolate + 2 NAD+ <=> Folate + 2 NADH + 2 H+ (R00937, EC 1.5.1.3). Catalysed by dihydrofolate reductase / thymidylate synthase: 118039734, 118058921, 118062116.
- Tetrahydrofolate <=> 10-Formyltetrahydrofolate. 10-Formyltetrahydrofolate + H2O <=> Formate + Tetrahydrofolate (R00944, EC 3.5.1.10). Catalysed by formyltetrahydrofolate deformylase: 118039128, 118062967.
- Folinic acid <=> 5,10-Methenyltetrahydrofolate. ATP + Folinic acid + H+ <=> ADP + Orthophosphate + 5,10-Methenyltetrahydrofolate (R02301, EC 6.3.3.2). Catalysed by 5-formyltetrahydrofolate cyclo-ligase: 118044592, 118061812.
- Tetrahydrofolate <=> 10-Formyltetrahydrofolate. L-Methionyl-tRNA + 10-Formyltetrahydrofolate <=> Tetrahydrofolate + N-Formylmethionyl-tRNA (R03940, EC 2.1.2.9). Catalysed by methionyl-tRNA formyltransferase: 118039615, 118058528.
- Tetrahydrofolate <=> 5,10-Methenyltetrahydrofolate. 5'-Phosphoribosylglycinamide + 5,10-Methenyltetrahydrofolate + H2O <=> 5'-Phosphoribosyl-N-formylglycinamide + Tetrahydrofolate (R04326, EC 2.1.2.2). Catalysed by phosphoribosylglycinamide formyltransferase: 118044601.
- Folate <=> Tetrahydrofolate. Tetrahydrofolate + 2 NADP+ <=> Folate + 2 NADPH + 2 H+ (R00940, EC 1.5.1.3). Catalysed by dihydrofolate reductase / thymidylate synthase: 118039734, 118058921, 118062116.
- Dihydrofolate <=> Folate. Dihydrofolate + NADP+ <=> Folate + NADPH + H+ (R02236, EC 1.5.1.3). Catalysed by dihydrofolate reductase / thymidylate synthase: 118039734, 118058921, 118062116.
- Methanethiol <=> Hydrogen sulfide. Methanethiol + Oxygen + H2O <=> Hydrogen sulfide + Formaldehyde + Hydrogen peroxide (R01851, EC 1.8.3.4). Catalysed by methanethiol oxidase: 118048715, 118055199.
- Thiosulfate <=> Sulfite. Thiosulfate + Cyanide ion <=> Sulfite + Thiocyanate (R01931, EC 2.8.1.1). Catalysed by thiosulfate/3-mercaptopyruvate sulfurtransferase: 118049720.
- Sulfate <=> Adenylyl sulfate. ADP + Sulfate <=> Orthophosphate + Adenylyl sulfate (R00530, EC 2.7.7.5). Catalysed by sulfate adenylyltransferase (ADP) / adenylylsulfatase: 118062932.
- ADP <=> AMP. ADP + H2O <=> AMP + Orthophosphate (R00122, EC 3.6.1.5). Catalysed by apyrase: 118032402, 118038979, 118043048, 118062451; apyrase: 118036522, 118054906, 118054911.
- AMP <=> Adenosine. ATP + Adenosine <=> ADP + AMP (R00185, EC 2.7.1.20). Catalysed by adenosine kinase: 118052333, 118060004.
- AMP <=> Adenine. AMP + Diphosphate <=> Adenine + 5-Phospho-alpha-D-ribose 1-diphosphate (R00190, EC 2.4.2.7). Catalysed by adenine phosphoribosyltransferase: 118035998, 118036714, 118050263, 118051246.
- ATP <=> AMP. ATP + H2O <=> AMP + Diphosphate (R00087, EC 3.6.1.9). Catalysed by ectonucleotide pyrophosphatase/phosphodiesterase family member 1/3: 118047936, 118056666.
- dATP <=> dADP. dATP + Pyruvate <=> dADP + Phosphoenolpyruvate (R01138, EC 2.7.1.40). Catalysed by pyruvate kinase: 118030498, 118032735, 118033422, 118036397, 118039292, 118044385, 118045126, 118048195, 118051762, 118056635, 118056718, 118059071, 118059864, 118060219, 118061512, 118062586.
- dADP <=> dAMP. ATP + dAMP <=> ADP + dADP (R01547, EC 2.7.4.3). Catalysed by adenylate kinase: 118034312, 118035494, 118042868, 118044723, 118052239, 118057592, 118057649, 118059919; adenylate kinase: 118044879.
- dAMP <=> Deoxyadenosine. dAMP + H2O <=> Deoxyadenosine + Orthophosphate (R02088, EC 3.1.3.5, 3.1.3.89). Catalysed by 5'/3'-nucleotidase: 118031017, 118040916, 118046588; 5'-deoxynucleotidase: 118040004, 118058222.
- Sulfate <=> Adenylyl sulfate. Adenylyl sulfate + H2O <=> AMP + Sulfate (R00531, EC 3.6.2.1). Catalysed by sulfate adenylyltransferase (ADP) / adenylylsulfatase: 118062932.
- Sulfite <=> Sulfate. Sulfite + Oxygen + H2O <=> Sulfate + Hydrogen peroxide (R00533, EC 1.8.3.1). Catalysed by sulfite oxidase: 118063328.
- S-Sulfanylglutathione <=> Sulfite. S-Sulfanylglutathione + Oxygen + H2O <=> Glutathione + Sulfite (R08678, EC 1.13.11.18). Catalysed by sulfur dioxygenase: 118027485, 118061739.
- L-Methionine <=> Methanethiol. L-Methionine + H2O <=> Methanethiol + Ammonia + 2-Oxobutanoate (R00654, EC 4.4.1.11). Catalysed by methionine-gamma-lyase: 118033951, 118054700, 118054701, 118054702.
- L-Methionine <=> 4-Methylthio-2-oxobutanoic acid. L-Methionine + Indolepyruvate <=> 4-Methylthio-2-oxobutanoic acid + L-Tryptophan (R12055, EC 2.6.1.-). Catalysed by aromatic aminotransferase: 118031730.
- Phytyl diphosphate <=> Geranylgeranyl diphosphate. Geranylgeranyl diphosphate + 3 H+ + 3 NADPH <=> Phytyl diphosphate + 3 NADP+ (R02063, EC 1.3.1.83). Catalysed by geranylgeranyl diphosphate/geranylgeranyl-bacteriochlorophyllide a reductase: 118029001, 118032400, 118038976.
- 1-(5'-Phosphoribosyl)-5-amino-4-imidazolecarboxamide <=> 5-Amino-4-imidazolecarboxyamide. 1-(5'-Phosphoribosyl)-5-amino-4-imidazolecarboxamide + Diphosphate <=> 5-Amino-4-imidazolecarboxyamide + 5-Phospho-alpha-D-ribose 1-diphosphate (R04378, EC 2.4.2.7). Catalysed by adenine phosphoribosyltransferase: 118035998, 118036714, 118050263, 118051246.
- IMP <=> Hypoxanthine. IMP + Diphosphate <=> Hypoxanthine + 5-Phospho-alpha-D-ribose 1-diphosphate (R01132, EC 2.4.2.8). Catalysed by hypoxanthine phosphoribosyltransferase: 118061785.
- Dimethylallyl diphosphate <=> tRNA containing 6-isopentenyladenosine. Dimethylallyl diphosphate + tRNA adenine <=> Diphosphate + tRNA containing 6-isopentenyladenosine (R01122, EC 2.5.1.75). Catalysed by tRNA dimethylallyltransferase: 118045501, 118063549.
- Dimethylallyl diphosphate <=> Isopentenyladenosine-5'-triphosphate. Dimethylallyl diphosphate + ATP <=> Isopentenyladenosine-5'-triphosphate + Diphosphate (R08051, EC 2.5.1.112). Catalysed by adenylate dimethylallyltransferase (cytokinin synthase): 118034536, 118039915, 118041850, 118045644, 118060321.
- Isopentenyladenosine-5'-triphosphate <=> trans-Zeatin riboside triphosphate. Isopentenyladenosine-5'-triphosphate + [Reduced NADPH---hemoprotein reductase] + Oxygen <=> trans-Zeatin riboside triphosphate + [Oxidized NADPH---hemoprotein reductase] + H2O (R08053). Catalysed by cytokinin trans-hydroxylase: 118029741, 118055984.
- 3-Methyl-2-oxobutanoic acid <=> [Dihydrolipoyllysine-residue (2-methylpropanoyl)transferase] S-(2-methylpropanoyl)dihydrolipoyllysine. 3-Methyl-2-oxobutanoic acid + Enzyme N6-(lipoyl)lysine <=> [Dihydrolipoyllysine-residue (2-methylpropanoyl)transferase] S-(2-methylpropanoyl)dihydrolipoyllysine + CO2 (R01701, EC 1.2.4.4). Catalysed by 2-oxoisovalerate dehydrogenase E1 component subunit alpha: 118029198, 118030449, 118063124; 2-oxoisovalerate dehydrogenase E1 component subunit beta: 118062598.
- 2-Oxobutanoate <=> 2-(alpha-Hydroxypropyl)thiamine diphosphate. 2-Oxobutanoate + Thiamin diphosphate <=> 2-(alpha-Hydroxypropyl)thiamine diphosphate + CO2 (R10996, EC 1.2.4.4). Catalysed by 2-oxoisovalerate dehydrogenase E1 component subunit alpha: 118029198, 118030449, 118063124; 2-oxoisovalerate dehydrogenase E1 component subunit beta: 118062598.
- 2-(alpha-Hydroxypropyl)thiamine diphosphate <=> Enzyme N6-(S-propyldihydrolipoyl)lysine. 2-(alpha-Hydroxypropyl)thiamine diphosphate + Enzyme N6-(lipoyl)lysine <=> Enzyme N6-(S-propyldihydrolipoyl)lysine + Thiamin diphosphate (R10997, EC 1.2.4.4). Catalysed by 2-oxoisovalerate dehydrogenase E1 component subunit alpha: 118029198, 118030449, 118063124; 2-oxoisovalerate dehydrogenase E1 component subunit beta: 118062598.
- (S)-3-Methyl-2-oxopentanoic acid <=> [Dihydrolipoyllysine-residue (2-methylpropanoyl)transferase] S-(2-methylbutanoyl)dihydrolipoyllysine. (S)-3-Methyl-2-oxopentanoic acid + Enzyme N6-(lipoyl)lysine <=> [Dihydrolipoyllysine-residue (2-methylpropanoyl)transferase] S-(2-methylbutanoyl)dihydrolipoyllysine + CO2 (R04225, EC 1.2.4.4). Catalysed by 2-oxoisovalerate dehydrogenase E1 component subunit alpha: 118029198, 118030449, 118063124; 2-oxoisovalerate dehydrogenase E1 component subunit beta: 118062598.
- (S)-2-Methylbutanoyl-CoA <=> [Dihydrolipoyllysine-residue (2-methylpropanoyl)transferase] S-(2-methylbutanoyl)dihydrolipoyllysine. (S)-2-Methylbutanoyl-CoA + Enzyme N6-(dihydrolipoyl)lysine <=> CoA + [Dihydrolipoyllysine-residue (2-methylpropanoyl)transferase] S-(2-methylbutanoyl)dihydrolipoyllysine (R03174, EC 2.3.1.168). Catalysed by 2-oxoisovalerate dehydrogenase E2 component (dihydrolipoyl transacylase): 118032848, 118036955.
- alpha-D-Glucose <=> D-Fructose (R00878, EC 5.3.1.5). Catalysed by xylose isomerase: 118033239.
- D-Fructose <=> D-Fructose 6-phosphate. ATP + D-Fructose <=> ADP + D-Fructose 6-phosphate (R00760, EC 2.7.1.1, 2.7.1.4). Catalysed by hexokinase: 118032967, 118035163, 118042602, 118051596, 118062037, 118063174; fructokinase: 118028841, 118032047, 118036195, 118038558, 118048924, 118056386, 118060695.
- D-Fructose 1-phosphate <=> Glycerone phosphate. D-Fructose 1-phosphate <=> Glycerone phosphate + D-Glyceraldehyde (R02568, EC 4.1.2.13). Catalysed by fructose-bisphosphate aldolase, class I: 118029467, 118037650, 118039694, 118039882, 118049051, 118050602, 118051590, 118057892, 118058968, 118063117.
- alpha-D-Glucose <=> beta-D-Glucose (R01602, EC 5.1.3.3). Catalysed by aldose 1-epimerase: 118028835, 118029173, 118029175, 118031860, 118031863, 118031864, 118044279, 118050853, 118060595.
- beta-D-Glucose <=> beta-D-Glucose 6-phosphate. ATP + beta-D-Glucose <=> ADP + beta-D-Glucose 6-phosphate (R01600, EC 2.7.1.1). Catalysed by hexokinase: 118032967, 118035163, 118042602, 118051596, 118062037, 118063174.
- CTP <=> CMP. CTP + H2O <=> CMP + Diphosphate (R00515, EC 3.6.1.9). Catalysed by ectonucleotide pyrophosphatase/phosphodiesterase family member 1/3: 118047936, 118056666.
- CMP <=> Cytidine. CMP + H2O <=> Cytidine + Orthophosphate (R00511, EC 3.1.3.5, 3.1.3.91). Catalysed by 5'/3'-nucleotidase: 118031017, 118040916, 118046588; 7-methylguanosine nucleotidase: 118060124.
- Cytidine <=> Uridine. Cytidine + H2O <=> Uridine + Ammonia (R01878, EC 3.5.4.5). Catalysed by cytidine deaminase: 118047938, 118056675.
- Uridine <=> Uracil. Uridine + H2O <=> Uracil + D-Ribose (R01080, EC 3.2.2.3). Catalysed by uridine nucleosidase: 118029118, 118053360.
- Malonate <=> Malonyl-CoA. ATP + Malonate + CoA <=> AMP + Diphosphate + Malonyl-CoA (R12300, EC 6.2.1.76, 6.2.1.-). Catalysed by malonyl-CoA/methylmalonyl-CoA synthetase: 118046205.
- Uracil <=> Pseudouridine 5'-phosphate. Uracil + D-Ribose 5-phosphate <=> Pseudouridine 5'-phosphate + H2O (R01055, EC 4.2.1.70). Catalysed by pseudouridylate synthase: 118032975.
- CMP <=> Cytidine. ATP + Cytidine <=> ADP + CMP (R00513, EC 2.7.1.48). Catalysed by uridine kinase: 118029466, 118030961, 118033395, 118037649, 118040017, 118047216, 118058245, 118063427.
- CMP <=> Cytidine. UTP + Cytidine <=> UDP + CMP (R00516). Catalysed by uridine kinase: 118029466, 118030961, 118033395, 118037649, 118040017, 118047216, 118058245, 118063427.
- CMP <=> Cytidine. GTP + Cytidine <=> GDP + CMP (R00517, EC 2.7.1.48). Catalysed by uridine kinase: 118029466, 118030961, 118033395, 118037649, 118040017, 118047216, 118058245, 118063427.
- CMP <=> Cytidine. dATP + Cytidine <=> dADP + CMP (R01548). Catalysed by uridine kinase: 118029466, 118030961, 118033395, 118037649, 118040017, 118047216, 118058245, 118063427.
- CMP <=> Cytidine. dGTP + Cytidine <=> dGDP + CMP (R02091). Catalysed by uridine kinase: 118029466, 118030961, 118033395, 118037649, 118040017, 118047216, 118058245, 118063427.
- CMP <=> Cytidine. dCTP + Cytidine <=> dCDP + CMP (R02371). Catalysed by uridine kinase: 118029466, 118030961, 118033395, 118037649, 118040017, 118047216, 118058245, 118063427.
- CMP <=> Cytidine. dUTP + Cytidine <=> dUDP + CMP (R02372). Catalysed by uridine kinase: 118029466, 118030961, 118033395, 118037649, 118040017, 118047216, 118058245, 118063427.
- CTP <=> CDP. CTP + H2O <=> CDP + Orthophosphate (R00569, EC 3.6.1.5). Catalysed by apyrase: 118032402, 118038979, 118043048, 118062451; apyrase: 118036522, 118054906, 118054911.
- CDP <=> CMP. ATP + CMP <=> ADP + CDP (R00512, EC 2.7.4.14). Catalysed by UMP-CMP kinase: 118034118, 118041192, 118042318, 118056337.
- CDP <=> CMP. CDP + H2O <=> CMP + Orthophosphate (R00514, EC 3.6.1.5). Catalysed by apyrase: 118032402, 118038979, 118043048, 118062451; apyrase: 118036522, 118054906, 118054911.
- dCTP <=> dCMP. dCTP + H2O <=> dCMP + Diphosphate (R01668, EC 3.6.1.12). Catalysed by dCTP diphosphatase: 118040736, 118043847, 118048862, 118049961, 118057381.
- UTP <=> UDP. UTP + H2O <=> UDP + Orthophosphate (R00159, EC 3.6.1.5). Catalysed by apyrase: 118032402, 118038979, 118043048, 118062451; apyrase: 118036522, 118054906, 118054911.
- dUDP <=> dUMP. ATP + dUMP <=> ADP + dUDP (R02098, EC 2.7.4.9). Catalysed by dTMP kinase: 118042850.
- dUMP <=> dCMP. dCMP + H2O <=> dUMP + Ammonia (R01663, EC 3.5.4.12). Catalysed by dCMP deaminase: 118044668, 118057652.
- Cadaverine <=> 5-Aminopentanal. Cadaverine + H2O + Oxygen <=> 5-Aminopentanal + Ammonia + Hydrogen peroxide (R06740, EC 1.4.3.21). Catalysed by primary-amine oxidase: 118036096, 118036097, 118044812, 118045373, 118046580, 118046581, 118046583, 118046624, 118055861, 118057443.
- (S)-2,3,4,5-Tetrahydropyridine-2-carboxylate <=> L-Pipecolate. L-Pipecolate + Oxygen <=> (S)-2,3,4,5-Tetrahydropyridine-2-carboxylate + Hydrogen peroxide (R02204, EC 1.5.3.7). Catalysed by sarcosine oxidase / L-pipecolate oxidase: 118059431, 118060355.
- L-Serine <=> D-Serine (R00589, EC 5.1.1.18). Catalysed by serine racemase: 118033675.
- L-Serine <=> 5,10-Methylenetetrahydromethanopterin. L-Serine + 5,6,7,8-Tetrahydromethanopterin <=> 5,10-Methylenetetrahydromethanopterin + Glycine + H2O (R09099, EC 2.1.2.1). Catalysed by glycine hydroxymethyltransferase: 118029336, 118030822, 118031297, 118041724, 118042329, 118045124, 118048709, 118055210, 118060215.
- Chitin <=> N-Acetyl-D-glucosamine. Chitin + H2O <=> N-Acetyl-D-glucosamine + Chitin (R01206, EC 3.2.1.14). Catalysed by chitinase: 118032696, 118034324, 118034325, 118041567, 118041568, 118041577, 118043783, 118043784, 118044386, 118044387, 118046144, 118046145, 118046146, 118050398, 118050409, 118051316, 118051319, 118056573, 118056574, 118056575, 118056582, 118056583, 118057227, 118057238, 118057259, 118057260, 118059541; basic endochitinase B: 118035656, 118035658, 118035659, 118058884, 118058885, 118058886, 118058887, 118058888, 118060295, 118060308.
- Chitin <=> Chitobiose. Chitin + H2O <=> Chitobiose + Chitin (R02334, EC 3.2.1.14). Catalysed by chitinase: 118032696, 118034324, 118034325, 118041567, 118041568, 118041577, 118043783, 118043784, 118044386, 118044387, 118046144, 118046145, 118046146, 118050398, 118050409, 118051316, 118051319, 118056573, 118056574, 118056575, 118056582, 118056583, 118057227, 118057238, 118057259, 118057260, 118059541; basic endochitinase B: 118035656, 118035658, 118035659, 118058884, 118058885, 118058886, 118058887, 118058888, 118060295, 118060308.
- Chitobiose <=> N-Acetyl-D-glucosamine. Chitobiose + H2O <=> 2 N-Acetyl-D-glucosamine (R00022, EC 3.2.1.52). Catalysed by hexosaminidase: 118045646, 118055784, 118055785, 118059880.
- Uroporphyrinogen I <=> Coproporphyrinogen I. Uroporphyrinogen I <=> Coproporphyrinogen I + 4 CO2 (R04972, EC 4.1.1.37). Catalysed by uroporphyrinogen decarboxylase: 118042921, 118043390.
- Protoporphyrin <=> Magnesium protoporphyrin. ATP + Protoporphyrin + Magnesium cation + H2O <=> ADP + Orthophosphate + Magnesium protoporphyrin + 2 H+ (R03877, EC 6.6.1.1). Catalysed by magnesium chelatase subunit H: 118051675, 118053183; magnesium chelatase subunit D: 118035169; magnesium chelatase subunit I: 118033074, 118051798.
- Magnesium protoporphyrin <=> Magnesium protoporphyrin monomethyl ester. S-Adenosyl-L-methionine + Magnesium protoporphyrin <=> S-Adenosyl-L-homocysteine + Magnesium protoporphyrin monomethyl ester (R04237, EC 2.1.1.11). Catalysed by magnesium-protoporphyrin O-methyltransferase: 118044607.
- Links NADPH + Magnesium protoporphyrin monomethyl ester and NADP+ + Divinylprotochlorophyllide. Magnesium protoporphyrin monomethyl ester + 3 NADPH + 3 H+ + 3 Oxygen <=> Divinylprotochlorophyllide + 3 NADP+ + 5 H2O (R10068, EC 1.14.13.81). Catalysed by magnesium-protoporphyrin IX monomethyl ester (oxidative) cyclase: 118033159, 118052967.
- Protochlorophyllide <=> Chlorophyllide. Chlorophyllide + NADP+ <=> Protochlorophyllide + NADPH + H+ (R03845, EC 1.3.1.33). Catalysed by protochlorophyllide reductase: 118033555, 118037415, 118040168, 118047567.
- Chlorophyllide <=> Chlorophyll a. Chlorophyll a + H2O <=> Chlorophyllide + Phytol (R05618, EC 3.1.1.14). Catalysed by chlorophyllase: 118061495, 118061656, 118061660.
- Chlorophyllide <=> Chlorophyll a. Chlorophyllide + Phytyl diphosphate <=> Chlorophyll a + Diphosphate (R06284, EC 2.5.1.62). Catalysed by chlorophyll/bacteriochlorophyll a synthase: 118037508, 118048500.
- Chlorophyllide <=> 7(1)-Hydroxychlorophyllide a. Chlorophyllide + Oxygen + NADPH + H+ <=> 7(1)-Hydroxychlorophyllide a + H2O + NADP+ (R08203, EC 1.14.13.122). Catalysed by chlorophyllide a oxygenase: 118029242, 118052508.
- 7(1)-Hydroxychlorophyllide a <=> Chlorophyllide b. 7(1)-Hydroxychlorophyllide a + Oxygen + NADPH + H+ <=> Chlorophyllide b + 2 H2O + NADP+ (R08204, EC 1.14.13.122). Catalysed by chlorophyllide a oxygenase: 118029242, 118052508.
- 7(1)-Hydroxychlorophyllide a <=> Chlorophyllide b. 7(1)-Hydroxychlorophyllide a + NAD+ <=> Chlorophyllide b + NADH + H+ (R08914, EC 1.1.1.294). Catalysed by chlorophyll(ide) b reductase: 118045029, 118051666.
- 7(1)-Hydroxychlorophyllide a <=> Chlorophyllide b. 7(1)-Hydroxychlorophyllide a + NADP+ <=> Chlorophyllide b + NADPH + H+ (R08915, EC 1.1.1.294). Catalysed by chlorophyll(ide) b reductase: 118045029, 118051666.
- Divinylprotochlorophyllide <=> Protochlorophyllide. Divinylprotochlorophyllide + NADPH + H+ <=> Protochlorophyllide + NADP+ (R06896, EC 1.3.1.75). Catalysed by divinyl chlorophyllide a 8-vinyl-reductase: 118061037.
- Heme <=> Heme O. Heme + H2O + trans,trans-Farnesyl diphosphate <=> Heme O + Diphosphate (R07411, EC 2.5.1.141). Catalysed by heme o synthase: 118044133.
- Heme O <=> Heme A. Heme O + H2O + 2 Acceptor <=> Heme A + 2 Reduced acceptor (R07412, EC 1.17.99.9). Catalysed by heme a synthase: 118029447.
- Heme <=> Biliverdin. Heme + 6 Reduced ferredoxin + 3 Oxygen + 6 H+ <=> Biliverdin + Fe2+ + CO + 6 Oxidized ferredoxin + 3 H2O (R11579, EC 1.14.15.20). Catalysed by heme oxygenase (biliverdin-producing, ferredoxin): 118032551, 118052131.
- L-Proline <=> Hydroxyproline. L-Proline + 2-Oxoglutarate + Oxygen <=> Hydroxyproline + Succinate + CO2 (R01252, EC 1.14.11.2). Catalysed by prolyl 4-hydroxylase: 118029901, 118030572, 118031836, 118042659, 118047910, 118055473, 118058255, 118058280, 118059127, 118060493, 118061053, 118061985.
- Hydroxyproline <=> L-1-Pyrroline-3-hydroxy-5-carboxylate. Hydroxyproline + NAD+ <=> L-1-Pyrroline-3-hydroxy-5-carboxylate + NADH + H+ (R03291, EC 1.5.1.2). Catalysed by pyrroline-5-carboxylate reductase: 118053049, 118053139.
- Hydroxyproline <=> L-1-Pyrroline-3-hydroxy-5-carboxylate. Hydroxyproline + NADP+ <=> L-1-Pyrroline-3-hydroxy-5-carboxylate + NADPH + H+ (R03293, EC 1.5.1.2). Catalysed by pyrroline-5-carboxylate reductase: 118053049, 118053139.
- alpha-D-Ribose 1-phosphate <=> D-Ribose 5-phosphate (R01057, EC 5.4.2.2). Catalysed by phosphoglucomutase: 118046408, 118056384, 118060656, 118061175.
- UMP <=> UTP. UTP + H2O <=> UMP + Diphosphate (R00662, EC 3.6.1.9). Catalysed by ectonucleotide pyrophosphatase/phosphodiesterase family member 1/3: 118047936, 118056666.
- UMP <=> Uridine. UMP + H2O <=> Uridine + Orthophosphate (R00963, EC 3.1.3.5). Catalysed by 5'/3'-nucleotidase: 118031017, 118040916, 118046588.
- UMP <=> Uracil. UMP + Diphosphate <=> Uracil + 5-Phospho-alpha-D-ribose 1-diphosphate (R00966, EC 2.4.2.9). Catalysed by uracil phosphoribosyltransferase: 118048479.
- UMP <=> Uridine. UTP + Uridine <=> UDP + UMP (R00967). Catalysed by uridine kinase: 118029466, 118030961, 118033395, 118037649, 118040017, 118047216, 118058245, 118063427.
- UMP <=> Uridine. GTP + Uridine <=> GDP + UMP (R00968, EC 2.7.1.48). Catalysed by uridine kinase: 118029466, 118030961, 118033395, 118037649, 118040017, 118047216, 118058245, 118063427.
- UMP <=> Uridine. ITP + Uridine <=> IDP + UMP (R00970). Catalysed by uridine kinase: 118029466, 118030961, 118033395, 118037649, 118040017, 118047216, 118058245, 118063427.
- UMP <=> Uridine. dGTP + Uridine <=> dGDP + UMP (R01880). Catalysed by uridine kinase: 118029466, 118030961, 118033395, 118037649, 118040017, 118047216, 118058245, 118063427.
- UMP <=> Uridine. dTTP + Uridine <=> dTDP + UMP (R02097). Catalysed by uridine kinase: 118029466, 118030961, 118033395, 118037649, 118040017, 118047216, 118058245, 118063427.
- UMP <=> Uridine. dCTP + Uridine <=> dCDP + UMP (R02327). Catalysed by uridine kinase: 118029466, 118030961, 118033395, 118037649, 118040017, 118047216, 118058245, 118063427.
- UMP <=> Uridine. dUTP + Uridine <=> dUDP + UMP (R02332). Catalysed by uridine kinase: 118029466, 118030961, 118033395, 118037649, 118040017, 118047216, 118058245, 118063427.
- Riboflavin <=> FMN. FMN + H2O <=> Riboflavin + Orthophosphate (R00548, EC 3.1.3.102, 3.1.3.2). Catalysed by tartrate-resistant acid phosphatase type 5: 118044312, 118046474, 118054590, 118058194, 118058195; FMN hydrolase / 5-amino-6-(5-phospho-D-ribitylamino)uracil phosphatase: 118046337; riboflavin kinase / FMN hydrolase: 118029291, 118061735.
- FAD <=> FMN. FAD + H2O <=> AMP + FMN (R00160, EC 3.6.1.18, 3.6.1.9). Catalysed by ectonucleotide pyrophosphatase/phosphodiesterase family member 1/3: 118047936, 118056666; ADP-ribose/FAD diphosphatase: 118043890, 118052516.
- Thiamin diphosphate <=> Thiamin monophosphate. Thiamin diphosphate + H2O <=> Thiamin monophosphate + Orthophosphate (R00615, EC 3.6.1.15, 3.6.1.-). Catalysed by nucleoside-triphosphatase: 118029943; ribosome biogenesis GTPase / thiamine phosphate phosphatase: 118033145, 118052951.
- Thiamin diphosphate <=> Thiamin triphosphate. Thiamin diphosphate + ADP <=> Thiamin triphosphate + AMP (R11319, EC 2.7.4.3). Catalysed by adenylate kinase: 118034312, 118035494, 118042868, 118044723, 118052239, 118057592, 118057649, 118059919.

Name of this pathway: Metabolic pathways - Populus alba (white poplar)
KEGG pathway palz01100
